A KEGG organism pathway
Organism: Stutzerimonas stutzeri DSM 10701 (Prokaryotes > Bacteria > other Gammaproteobacteria > Stutzerimonas)
Genes are placed on KEGG's reference pathway by orthology. The organism may not use every step.

Reaction sequence 1:
Step 1: L-Aspartate => 4-Phospho-L-aspartate. ATP + L-Aspartate <=> ADP + 4-Phospho-L-aspartate (R00480, EC 2.7.2.4). Catalysed by aspartate kinase: PSJM300_01230, PSJM300_06275.
Step 2: 4-Phospho-L-aspartate => L-Aspartate 4-semialdehyde. L-Aspartate 4-semialdehyde + Orthophosphate + NADP+ <=> 4-Phospho-L-aspartate + NADPH + H+ (R02291, EC 1.2.1.11). Catalysed by aspartate-semialdehyde dehydrogenase: PSJM300_06985.
Step 3: L-Aspartate 4-semialdehyde => (2S,4S)-4-Hydroxy-2,3,4,5-tetrahydrodipicolinate. L-Aspartate 4-semialdehyde + Pyruvate <=> (2S,4S)-4-Hydroxy-2,3,4,5-tetrahydrodipicolinate + H2O (R10147, EC 4.3.3.7). Catalysed by 4-hydroxy-tetrahydrodipicolinate synthase: PSJM300_07395.
Step 4: (2S,4S)-4-Hydroxy-2,3,4,5-tetrahydrodipicolinate => 2,3,4,5-Tetrahydrodipicolinate. 2,3,4,5-Tetrahydrodipicolinate + NAD+ + H2O <=> (2S,4S)-4-Hydroxy-2,3,4,5-tetrahydrodipicolinate + NADH + H+ (R04198, EC 1.17.1.8). Catalysed by 4-hydroxy-tetrahydrodipicolinate reductase: PSJM300_15450. Alternatively: 2,3,4,5-Tetrahydrodipicolinate + NADP+ + H2O <=> (2S,4S)-4-Hydroxy-2,3,4,5-tetrahydrodipicolinate + NADPH + H+ (R04199, EC 1.17.1.8). Catalysed by 4-hydroxy-tetrahydrodipicolinate reductase: PSJM300_15450.
Step 5: 2,3,4,5-Tetrahydrodipicolinate => N-Succinyl-2-L-amino-6-oxoheptanedioate. Succinyl-CoA + 2,3,4,5-Tetrahydrodipicolinate + H2O <=> CoA + N-Succinyl-2-L-amino-6-oxoheptanedioate (R04365, EC 2.3.1.117). Catalysed by 2,3,4,5-tetrahydropyridine-2,6-dicarboxylate N-succinyltransferase: PSJM300_07165.
Step 6: N-Succinyl-2-L-amino-6-oxoheptanedioate <=> N-Succinyl-LL-2,6-diaminoheptanedioate. N-Succinyl-LL-2,6-diaminoheptanedioate + 2-Oxoglutarate <=> N-Succinyl-2-L-amino-6-oxoheptanedioate + L-Glutamate (R04475, EC 2.6.1.17). Catalysed by acetylornithine/N-succinyldiaminopimelate aminotransferase: PSJM300_12230; N-succinyldiaminopimelate aminotransferase: PSJM300_07190.
Step 7: N-Succinyl-LL-2,6-diaminoheptanedioate => LL-2,6-Diaminoheptanedioate. N-Succinyl-LL-2,6-diaminoheptanedioate + H2O <=> Succinate + LL-2,6-Diaminoheptanedioate (R02734, EC 3.5.1.18). Catalysed by succinyl-diaminopimelate desuccinylase: PSJM300_07140.
Step 8: LL-2,6-Diaminoheptanedioate <=> meso-2,6-Diaminoheptanedioate (R02735, EC 5.1.1.7). Catalysed by diaminopimelate epimerase: dapF (PSJM300_02465).
Step 9: meso-2,6-Diaminoheptanedioate => L-Lysine. meso-2,6-Diaminoheptanedioate <=> L-Lysine + CO2 (R00451, EC 4.1.1.20). Catalysed by diaminopimelate decarboxylase: PSJM300_02470.

Further reactions:
  2-Oxoadipate <=> L-2-Aminoadipate. L-2-Aminoadipate + 2-Oxoglutarate <=> 2-Oxoadipate + L-Glutamate (R01939, EC 2.6.1.39). Catalysed by 2-aminoadipate transaminase: PSJM300_11380.
  L-2-Amino-6-oxoheptanedioate <=> meso-2,6-Diaminoheptanedioate. meso-2,6-Diaminoheptanedioate + NADP+ + H2O <=> L-2-Amino-6-oxoheptanedioate + Ammonia + NADPH + H+ (R02755, EC 1.4.1.16). Catalysed by diaminopimelate dehydrogenase: PSJM300_13000.
  meso-2,6-Diaminoheptanedioate => UDP-N-acetylmuramoyl-L-alanyl-gamma-D-glutamyl-meso-2,6-diaminopimelate. ATP + UDP-N-acetylmuramoyl-L-alanyl-D-glutamate + meso-2,6-Diaminoheptanedioate <=> ADP + Orthophosphate + UDP-N-acetylmuramoyl-L-alanyl-gamma-D-glutamyl-meso-2,6-diaminopimelate (R02788, EC 6.3.2.13). Catalysed by UDP-N-acetylmuramoyl-L-alanyl-D-glutamate--2,6-diaminopimelate ligase: murE (PSJM300_04105).
  UDP-N-acetylmuramoyl-L-alanyl-gamma-D-glutamyl-meso-2,6-diaminopimelate => UDP-N-acetylmuramoyl-L-alanyl-D-glutamyl-6-carboxy-L-lysyl-D-alanyl-D-alanine. ATP + UDP-N-acetylmuramoyl-L-alanyl-gamma-D-glutamyl-meso-2,6-diaminopimelate + D-Alanyl-D-alanine <=> ADP + Orthophosphate + UDP-N-acetylmuramoyl-L-alanyl-D-glutamyl-6-carboxy-L-lysyl-D-alanyl-D-alanine (R04617, EC 6.3.2.10). Catalysed by UDP-N-acetylmuramoyl-tripeptide--D-alanyl-D-alanine ligase: PSJM300_04110.
  L-Homoserine <=> L-Aspartate 4-semialdehyde. L-Homoserine + NAD+ <=> L-Aspartate 4-semialdehyde + NADH + H+ (R01773, EC 1.1.1.3). Catalysed by homoserine dehydrogenase: PSJM300_04615.
  L-Homoserine <=> L-Aspartate 4-semialdehyde. L-Homoserine + NADP+ <=> L-Aspartate 4-semialdehyde + NADPH + H+ (R01775, EC 1.1.1.3). Catalysed by homoserine dehydrogenase: PSJM300_04615.

The pathway described above: Lysine biosynthesis - Stutzerimonas stutzeri DSM 10701
KEGG pathway psj00300
Class: Metabolism > Amino acid metabolism

Modules complete in this genome:
  Lysine biosynthesis, DAP dehydrogenase pathway, aspartate => lysine (M00526)
  Lysine biosynthesis, succinyl-DAP pathway, aspartate => lysine (M00016)
